One subsystem of Path2Models BMID000000141836, a genome-scale metabolic model of Bacillus subtilis (strain 168): 5 reactions and 4 genes.
The model assigns no subsystems; reactions are grouped by the KEGG pathway of their KEGG reaction, so a group may be only a fragment of its pathway. Arrows are two-way because the pipeline did not curate directions.

1. R09102, EC 1.14.-.-
   Bis(4-hydroxyphenyl)methane <-> Bis(4-hydroxyphenyl)methanol  (intracellular)
   Genes: cypE [BSU12210] or cypX [BSU35060]

2. R09104, EC 1.14.-.-
   4,4'-Dihydroxybenzophenone <-> 4-Hydroxyphenyl-4-hydroxybenzoate  (intracellular)
   Genes: cypE [BSU12210] or cypX [BSU35060]

3. R06883, EC 1.14.-.-
   H2O + 1,2-bis(4-hydroxyphenyl)propan-2-ol + NAD(+) <-> H(+) + NADH(2-) + bisphenol A + dioxygen  (intracellular)
   Genes: cypE [BSU12210] or cypX [BSU35060]

4. R06888, EC 1.14.-.-
   H2O + 2,3-Bis(4-hydroxyphenyl)-1,2-propanediol + NAD(+) <-> H(+) + NADH(2-) + 2,2-bis(4-hydroxyphenyl)-1-propanol + dioxygen  (intracellular)
   Genes: cypE [BSU12210] or cypX [BSU35060]

5. R06891, EC 1.1.1.-
   H(+) + NADH(2-) + 4'-hydroxyacetophenone <-> 4-(1-hydroxyethyl)phenol + NAD(+)  (intracellular)
   Genes: yjmD [BSU12330] or bdhJ [BSU31370]

Genes: cypE, cypX, yjmD, bdhJ

Subsystem: Bisphenol degradation